One subsystem of The Consensus Genome-Scale Metabolic Model of Yeast (laksherthanlife/model-frederick), a genome-scale metabolic model of Saccharomyces cerevisiae S288C: 82 reactions and 6 genes.

1. acetyl-CoA C-acetyltransferase, EC 2.3.1.9
   2 acetyl-CoA <-> acetoacetyl-CoA + coenzyme A  (cytoplasm)
   Genes: ERG10
   KEGG R00238; MetaNetX MNXR95194

2. acetyl-CoA C-acetyltransferase, EC 2.3.1.9
   2 acetyl-CoA <-> acetoacetyl-CoA + coenzyme A  (mitochondrion)
   Genes: ERG10
   KEGG R00238; MetaNetX MNXR95194

3. acyl-CoA oxidase (hexacosanoyl-CoA), EC 1.3.3.6
   hexacosanoyl-CoA + oxygen -> hydrogen peroxide + trans-hexacos-2-enoyl-CoA  (peroxisome)
   Genes: POX1
   MetaNetX MNXR124346

4. 2-enoyl-CoA hydratase (3-hydroxyhexacosanoyl-CoA), EC 1.1.1.n12, 4.2.1.119
   H2O + trans-hexacos-2-enoyl-CoA -> (S)-3-hydroxyhexacosanoyl-CoA  (peroxisome)
   Genes: FOX2
   Evidence: PMID 12697341

5. 3-hydroxyacyl-CoA dehydrogenase (3-oxohexacosanoyl-CoA), EC 1.1.1.n12, 4.2.1.119
   (S)-3-hydroxyhexacosanoyl-CoA + NAD -> 3-oxohexacosanoyl-CoA + H+ + NADH  (peroxisome)
   Genes: FOX2
   Evidence: PMID 12697341

6. acetyl-CoA C-acyltransferase (tetracosanoyl-CoA), EC 2.3.1.16
   3-oxohexacosanoyl-CoA + coenzyme A -> acetyl-CoA + tetracosanoyl-CoA  (peroxisome)
   Genes: POT1
   MetaNetX MNXR124343

7. acyl-CoA oxidase (tetracosanoyl-CoA), EC 1.3.3.6
   oxygen + tetracosanoyl-CoA -> hydrogen peroxide + trans-tetracos-2-enoyl-CoA  (peroxisome)
   Genes: POX1
   Evidence: PMID 12697341
   MetaNetX MNXR127548
   Note: MetaNetX ID curated (PR #220)

8. 2-enoyl-CoA hydratase (3-hydroxytetracosanoyl-CoA), EC 1.1.1.n12, 4.2.1.119
   H2O + trans-tetracos-2-enoyl-CoA -> (R)-3-hydroxytetracosanoyl-CoA  (peroxisome)
   Genes: FOX2
   Evidence: PMID 12697341
   MetaNetX MNXR118009
   Note: MetaNetX ID curated (PR #220)

9. 3-hydroxyacyl-CoA dehydrogenase (3-oxotetracosanoyl-CoA), EC 1.1.1.n12, 4.2.1.119
   NAD + (R)-3-hydroxytetracosanoyl-CoA -> H+ + NADH + 3-oxotetracosanoyl-CoA  (peroxisome)
   Genes: FOX2
   Evidence: PMID 12697341

10. acetyl-CoA C-acyltransferase (docosanoyl-CoA), EC 2.3.1.16
   coenzyme A + 3-oxotetracosanoyl-CoA -> acetyl-CoA + docosanoyl-CoA  (peroxisome)
   Genes: POT1
   Evidence: PMID 12697341

11. acyl-CoA oxidase (docosanoyl-CoA), EC 1.3.3.6
   oxygen + docosanoyl-CoA -> hydrogen peroxide + trans-docos-2-enoyl-CoA  (peroxisome)
   Genes: POX1
   Evidence: PMID 12697341

12. 2-enoyl-CoA hydratase (3-hydroxydocosanoyl-CoA), EC 1.1.1.n12, 4.2.1.119
   H2O + trans-docos-2-enoyl-CoA -> (R)-3-hydroxydocosanoyl-CoA  (peroxisome)
   Genes: FOX2
   Evidence: PMID 12697341

13. 3-hydroxyacyl-CoA dehydrogenase (3-oxodocosanoyl-CoA), EC 1.1.1.n12, 4.2.1.119
   NAD + (R)-3-hydroxydocosanoyl-CoA -> H+ + NADH + 3-oxodocosanoyl-CoA  (peroxisome)
   Genes: FOX2
   Evidence: PMID 12697341

14. acetyl-CoA C-acyltransferase (icosanoyl-CoA), EC 2.3.1.16
   coenzyme A + 3-oxodocosanoyl-CoA -> acetyl-CoA + icosanoyl-CoA  (peroxisome)
   Genes: POT1
   Evidence: PMID 12697341

15. acyl-CoA oxidase (icosanoyl-CoA), EC 1.3.3.6
   oxygen + icosanoyl-CoA -> hydrogen peroxide + trans-icos-2-enoyl-CoA  (peroxisome)
   Genes: POX1
   Evidence: PMID 12697341

16. 2-enoyl-CoA hydratase (3-hydroxyicosanoyl-CoA), EC 1.1.1.n12, 4.2.1.119
   H2O + trans-icos-2-enoyl-CoA -> (R)-3-hydroxyicosanoyl-CoA  (peroxisome)
   Genes: FOX2
   Evidence: PMID 12697341

17. 3-hydroxyacyl-CoA dehydrogenase (3-oxoicosanoyl-CoA), EC 1.1.1.n12, 4.2.1.119
   NAD + (R)-3-hydroxyicosanoyl-CoA -> H+ + NADH + 3-oxoicosanoyl-CoA  (peroxisome)
   Genes: FOX2
   Evidence: PMID 12697341

18. acetyl-CoA C-acyltransferase (stearoyl-CoA), EC 2.3.1.16
   coenzyme A + 3-oxoicosanoyl-CoA -> acetyl-CoA + stearoyl-CoA  (peroxisome)
   Genes: POT1
   Evidence: PMID 12697341

19. acyl-CoA oxidase (octadecanoyl-CoA), EC 1.3.3.6
   oxygen + stearoyl-CoA -> hydrogen peroxide + trans-octadec-2-enoyl-CoA  (peroxisome)
   Genes: POX1
   MetaNetX MNXR95368

20. 2-enoyl-CoA hydratase (3-hydroxyoctadecanoyl-CoA), EC 1.1.1.n12, 4.2.1.119
   H2O + trans-octadec-2-enoyl-CoA -> 3-hydroxyoctadecanoyl-CoA  (peroxisome)
   Genes: FOX2
   Evidence: PMID 12697341
   KEGG R07760; MetaNetX MNXR103466

21. 3-hydroxyacyl-CoA dehydrogenase (3-oxooctadecanoyl-CoA), EC 1.1.1.n12, 4.2.1.119
   3-hydroxyoctadecanoyl-CoA + NAD -> 3-oxooctadecanoyl-CoA + H+ + NADH  (peroxisome)
   Genes: FOX2
   Evidence: PMID 12697341
   MetaNetX MNXR126787

22. acetyl-CoA C-acyltransferase (palmitoyl-CoA), EC 2.3.1.16
   3-oxooctadecanoyl-CoA + coenzyme A -> acetyl-CoA + palmitoyl-CoA  (peroxisome)
   Genes: POT1
   MetaNetX MNXR95204

23. acyl-CoA oxidase (hexadecanoyl-CoA), EC 1.3.3.6
   oxygen + palmitoyl-CoA -> hexadec-2-enoyl-CoA + hydrogen peroxide  (peroxisome)
   Genes: POX1
   MetaNetX MNXR95367

24. 2-enoyl-CoA hydratase (3-hydroxyhexadecanoyl-CoA), EC 1.1.1.n12, 4.2.1.119
   H2O + hexadec-2-enoyl-CoA -> (S)-3-hydroxypalmitoyl-CoA  (peroxisome)
   Genes: FOX2
   Evidence: PMID 12697341
   KEGG R04738; MetaNetX MNXR97892

25. 3-hydroxyacyl-CoA dehydrogenase (3-oxohexadecanoyl-CoA), EC 1.1.1.n12, 4.2.1.119
   (S)-3-hydroxypalmitoyl-CoA + NAD -> 3-oxopalmitoyl-CoA + H+ + NADH  (peroxisome)
   Genes: FOX2
   Evidence: PMID 12697341
   KEGG R04737; MetaNetX MNXR100548

26. acetyl-CoA C-acyltransferase (myristoyl-CoA), EC 2.3.1.16
   3-oxopalmitoyl-CoA + coenzyme A -> acetyl-CoA + myristoyl-CoA  (peroxisome)
   Genes: POT1
   KEGG R03991; MetaNetX MNXR95203

27. acyl-CoA oxidase (tetradecanoyl-CoA), EC 1.3.3.6
   myristoyl-CoA + oxygen -> hydrogen peroxide + trans-tetradec-2-enoyl-CoA  (peroxisome)
   Genes: POX1
   MetaNetX MNXR95366

28. 2-enoyl-CoA hydratase (3-hydroxytetradecanoyl-CoA), EC 1.1.1.n12, 4.2.1.119
   H2O + trans-tetradec-2-enoyl-CoA -> (S)-3-hydroxytetradecanoyl-CoA  (peroxisome)
   Genes: FOX2
   Evidence: PMID 12697341
   KEGG R04740; MetaNetX MNXR97891

29. 3-hydroxyacyl-CoA dehydrogenase (3-oxotetradecanoyl-CoA), EC 1.1.1.n12, 4.2.1.119
   (S)-3-hydroxytetradecanoyl-CoA + NAD -> 3-oxotetradecanoyl-CoA + H+ + NADH  (peroxisome)
   Genes: FOX2
   KEGG R04739; MetaNetX MNXR100547

30. acetyl-CoA C-acyltransferase (lauroyl-CoA), EC 2.3.1.16
   3-oxotetradecanoyl-CoA + coenzyme A -> acetyl-CoA + lauroyl-CoA  (peroxisome)
   Genes: POT1
   KEGG R03858; MetaNetX MNXR95201

31. acyl-CoA oxidase (dodecanoyl-CoA), EC 1.3.3.6
   lauroyl-CoA + oxygen -> hydrogen peroxide + trans-dodec-2-enoyl-CoA  (peroxisome)
   Genes: POX1
   MetaNetX MNXR95365

32. 2-enoyl-CoA hydratase (3-hydroxydodecanoyl-CoA), EC 1.1.1.n12, 4.2.1.119
   H2O + trans-dodec-2-enoyl-CoA -> (R)-3-hydroxylauroyl-CoA  (peroxisome)
   Genes: FOX2
   Evidence: PMID 12697341
   KEGG R04170; MetaNetX MNXR97890

33. 3-hydroxyacyl-CoA dehydrogenase (3-oxododecanoyl-CoA), EC 1.1.1.n12, 4.2.1.119
   (R)-3-hydroxylauroyl-CoA + NAD -> 3-oxolauroyl-CoA + H+ + NADH  (peroxisome)
   Genes: FOX2
   Evidence: PMID 12697341
   KEGG R04741; MetaNetX MNXR100546

34. acetyl-CoA C-acyltransferase (decanoyl-CoA), EC 2.3.1.16
   3-oxolauroyl-CoA + coenzyme A -> acetyl-CoA + decanoyl-CoA  (peroxisome)
   Genes: POT1
   KEGG R04742; MetaNetX MNXR95200

35. acyl-CoA oxidase (decanoyl-CoA), EC 1.3.3.6
   decanoyl-CoA + oxygen -> hydrogen peroxide + trans-dec-2-enoyl-CoA  (peroxisome)
   Genes: POX1
   MetaNetX MNXR127526

36. 2-enoyl-CoA hydratase (3-hydroxydecanoyl-CoA), EC 1.1.1.n12, 4.2.1.119
   H2O + trans-dec-2-enoyl-CoA -> (R)-3-hydroxydecanoyl-CoA  (peroxisome)
   Genes: FOX2
   Evidence: PMID 12697341
   KEGG R04744; MetaNetX MNXR97889

37. 3-hydroxyacyl-CoA dehydrogenase (3-oxodecanoyl-CoA), EC 1.1.1.n12, 4.2.1.119
   (R)-3-hydroxydecanoyl-CoA + NAD -> 3-oxodecanoyl-CoA + H+ + NADH  (peroxisome)
   Genes: FOX2
   Evidence: PMID 12697341
   KEGG R04743; MetaNetX MNXR100545

38. acetyl-CoA C-acyltransferase (octanoyl-CoA), EC 2.3.1.16
   3-oxodecanoyl-CoA + coenzyme A -> acetyl-CoA + octanoyl-CoA  (peroxisome)
   Genes: POT1
   KEGG R03778; MetaNetX MNXR95198

39. acyl-CoA oxidase (octanoyl-CoA), EC 1.3.3.6
   octanoyl-CoA + oxygen -> hydrogen peroxide + trans-oct-2-enoyl-CoA  (peroxisome)
   Genes: POX1
   Evidence: PMID 12697341

40. 2-enoyl-CoA hydratase (3-hydroxyoctanoyl-CoA), EC 1.1.1.n12, 4.2.1.119
   4 H+ + H2O + trans-oct-2-enoyl-CoA -> (R)-3-hydroxyoctanoyl-CoA  (peroxisome)
   Genes: FOX2
   Evidence: PMID 12697341
   MetaNetX MNXR118594
   Note: MetaNetX ID curated (PR #220) | model.S(608,950) curated (PR #222)

41. 3-hydroxyacyl-CoA dehydrogenase (3-oxooctanoyl-CoA), EC 1.1.1.n12, 4.2.1.119
   NAD + (R)-3-hydroxyoctanoyl-CoA -> H+ + NADH + 3-oxooctanoyl-CoA  (peroxisome)
   Genes: FOX2
   Evidence: PMID 12697341

42. acetyl-CoA C-acyltransferase (hexanoyl-CoA), EC 2.3.1.16
   coenzyme A + 3-oxooctanoyl-CoA -> acetyl-CoA + hexanoyl-CoA  (peroxisome)
   Genes: POT1
   Evidence: PMID 12697341

43. acyl-CoA oxidase (hexanoyl-CoA), EC 1.3.3.6
   oxygen + hexanoyl-CoA -> hydrogen peroxide + trans-hex-2-enoyl-CoA  (peroxisome)
   Genes: POX1
   Evidence: PMID 12697341
   MetaNetX MNXR127546
   Note: MetaNetX ID curated (PR #220)

44. 2-enoyl-CoA hydratase (3-hydroxyhexanoyl-CoA), EC 1.1.1.n12, 4.2.1.119
   H2O + trans-hex-2-enoyl-CoA -> (R)-3-hydroxyhexanoyl-CoA  (peroxisome)
   Genes: FOX2
   Evidence: PMID 12697341

45. 3-hydroxyacyl-CoA dehydrogenase (3-oxohexanoyl-CoA), EC 1.1.1.n12, 4.2.1.119
   NAD + (R)-3-hydroxyhexanoyl-CoA -> H+ + NADH + 3-oxohexanoyl-CoA  (peroxisome)
   Genes: FOX2
   Evidence: PMID 12697341

46. acetyl-CoA C-acyltransferase (butanoyl-CoA), EC 2.3.1.16
   coenzyme A + 3-oxohexanoyl-CoA -> acetyl-CoA + 4 H+ + butanoyl-CoA  (peroxisome)
   Genes: POT1
   Evidence: PMID 12697341

47. acyl-CoA oxidase (butanoyl-CoA), EC 1.3.3.6
   oxygen + butanoyl-CoA -> hydrogen peroxide + trans-but-2-enoyl-CoA  (peroxisome)
   Genes: POX1
   Evidence: PMID 12697341
   MetaNetX MNXR127857
   Note: MetaNetX ID curated (PR #220)

48. 2-enoyl-CoA hydratase (3-hydroxybutanoyl-CoA), EC 1.1.1.n12, 4.2.1.119
   H2O + trans-but-2-enoyl-CoA -> (R)-3-hydroxybutanoyl-CoA  (peroxisome)
   Genes: FOX2
   Evidence: PMID 12697341
   Note: model.S(608,948) curated (PR #222)

49. 3-hydroxyacyl-CoA dehydrogenase (3-oxobutanoyl-CoA), EC 1.1.1.n12, 4.2.1.119
   NAD + (R)-3-hydroxybutanoyl-CoA -> H+ + NADH + acetoacetyl-CoA  (peroxisome)
   Genes: FOX2
   Evidence: PMID 12697341

50. acetyl-CoA C-acyltransferase (acetyl-CoA), EC 2.3.1.16
   coenzyme A + acetoacetyl-CoA -> 2 acetyl-CoA  (peroxisome)
   Genes: POT1
   Evidence: PMID 12697341
   KEGG R00238; MetaNetX MNXR95194

51. acyl-CoA oxidase (palmitoleoyl-CoA), EC 1.3.3.6
   4 H+ + oxygen + palmitoleoyl-CoA(4-) -> hydrogen peroxide + trans-2,cis-9-hexadecadienoyl-CoA  (peroxisome)
   Genes: POX1
   Evidence: PMID 12697341
   Note: model.S(608,936) curated (PR #222)

52. 2-enoyl-CoA hydratase (3-hydroxy-cis-hexadec-9-enoyl-CoA), EC 1.1.1.n12, 4.2.1.119
   H2O + trans-2,cis-9-hexadecadienoyl-CoA -> (R)-3-hydroxy-cis-hexadec-9-enoyl-CoA  (peroxisome)
   Genes: FOX2
   Evidence: PMID 12697341

53. 3-hydroxyacyl-CoA dehydrogenase (3-oxo-cis-hexadec-9-enoyl-CoA), EC 1.1.1.n12, 4.2.1.119
   NAD + (R)-3-hydroxy-cis-hexadec-9-enoyl-CoA -> H+ + NADH + 3-oxo-cis-hexadec-9-enoyl-CoA  (peroxisome)
   Genes: FOX2
   Evidence: PMID 12697341

54. acetyl-CoA C-acyltransferase (cis-tetradec-7-enoyl-CoA), EC 2.3.1.16
   coenzyme A + 3-oxo-cis-hexadec-9-enoyl-CoA -> acetyl-CoA + cis-tetradec-7-enoyl-CoA  (peroxisome)
   Genes: POT1
   Evidence: PMID 12697341

55. acyl-CoA oxidase (cis-tetradec-7-enoyl-CoA), EC 1.3.3.6
   oxygen + cis-tetradec-7-enoyl-CoA -> hydrogen peroxide + trans-2,cis-7-tetradecadienoyl-CoA  (peroxisome)
   Genes: POX1
   Evidence: PMID 12697341

56. 2-enoyl-CoA hydratase (3-hydroxy-cis-tetradec-7-enoyl-CoA), EC 1.1.1.n12, 4.2.1.119
   H2O + trans-2,cis-7-tetradecadienoyl-CoA -> (R)-3-hydroxy-cis-tetradec-7-enoyl-CoA  (peroxisome)
   Genes: FOX2
   Evidence: PMID 12697341

57. 3-hydroxyacyl-CoA dehydrogenase (3-oxo-cis-tetradec-7-enoyl-CoA), EC 1.1.1.n12, 4.2.1.119
   NAD + (R)-3-hydroxy-cis-tetradec-7-enoyl-CoA -> H+ + NADH + 3-oxo-cis-tetradec-7-enoyl-CoA  (peroxisome)
   Genes: FOX2
   Evidence: PMID 12697341

58. acetyl-CoA C-acyltransferase (cis-dodec-5-enoyl-CoA), EC 2.3.1.16
   coenzyme A + 3-oxo-cis-tetradec-7-enoyl-CoA -> acetyl-CoA + cis-dodec-5-enoyl-CoA  (peroxisome)
   Genes: POT1
   Evidence: PMID 12697341

59. acyl-CoA oxidase (cis-dodec-5-enoyl-CoA), EC 1.3.3.6
   oxygen + cis-dodec-5-enoyl-CoA -> hydrogen peroxide + trans-2,cis-5-dodecadienoyl-CoA  (peroxisome)
   Genes: POX1
   Evidence: PMID 12697341

60. 2-enoyl-CoA hydratase (3-hydroxy-cis-dodec-5-enoyl-CoA), EC 1.1.1.n12, 4.2.1.119
   H2O + trans-2,cis-5-dodecadienoyl-CoA -> (R)-3-hydroxy-cis-dodec-5-enoyl-CoA  (peroxisome)
   Genes: FOX2
   Evidence: PMID 12697341

61. 3-hydroxyacyl-CoA dehydrogenase (3-oxo-cis-dodec-5-enoyl-CoA), EC 1.1.1.n12, 4.2.1.119
   NAD + (R)-3-hydroxy-cis-dodec-5-enoyl-CoA -> H+ + NADH + 3-oxo-cis-dodec-5-enoyl-CoA  (peroxisome)
   Genes: FOX2
   Evidence: PMID 12697341

62. acetyl-CoA C-acyltransferase (cis-dec-3-enoyl-CoA), EC 2.3.1.16
   coenzyme A + 3-oxo-cis-dodec-5-enoyl-CoA -> acetyl-CoA + cis-dec-3-enoyl-CoA  (peroxisome)
   Genes: POT1
   Evidence: PMID 12697341

63. delta3,delta2-enoyl-CoA isomerase (cis-dec-3-enoyl-CoA), EC 5.3.3.8
   cis-dec-3-enoyl-CoA -> 4 H+ + trans-dec-2-enoyl-CoA  (peroxisome)
   Genes: ECI1
   Evidence: PMID 12697341
   Note: model.S(608,989) curated (PR #222)

64. delta3,delta2-enoyl-CoA isomerase (trans-2,cis-5-dodecadienoyl-CoA), EC 5.3.3.8
   trans-2,cis-5-dodecadienoyl-CoA -> trans-3,cis-5-dodecadienoyl-CoA  (peroxisome)
   Genes: ECI1
   Evidence: PMID 12697341

65. delta(3,5)-delta(2,4)-dienoyl-CoA isomerase (trans-3,cis-5-dodecadienoyl-CoA), EC 5.3.3.-
   trans-3,cis-5-dodecadienoyl-CoA -> trans-2,trans-4-dodecadienoyl-CoA  (peroxisome)
   Genes: DCI1
   Evidence: PMID 12697341

66. acyl-CoA oxidase (oleoyl-CoA), EC 1.3.3.6
   oleoyl-CoA + oxygen -> hydrogen peroxide + trans-2,cis-9-octadecadienoyl-CoA  (peroxisome)
   Genes: POX1
   Evidence: PMID 12697341

67. 2-enoyl-CoA hydratase (3-hydroxy-cis-octadec-9-enoyl-CoA), EC 1.1.1.n12, 4.2.1.119
   4 H+ + H2O + trans-2,cis-9-octadecadienoyl-CoA -> (R)-3-hydroxy-cis-octadec-9-enoyl-CoA  (peroxisome)
   Genes: FOX2
   Evidence: PMID 12697341
   Note: model.S(608,957) curated (PR #222)

68. 3-hydroxyacyl-CoA dehydrogenase (3-oxo-cis-octadec-9-enoyl-CoA), EC 1.1.1.n12, 4.2.1.119
   NAD + (R)-3-hydroxy-cis-octadec-9-enoyl-CoA -> H+ + NADH + 3-oxo-cis-octadec-9-enoyl-CoA  (peroxisome)
   Genes: FOX2
   Evidence: PMID 12697341

69. acetyl-CoA C-acyltransferase (cis-hexadec-7-enoyl-CoA), EC 2.3.1.16
   coenzyme A + 3-oxo-cis-octadec-9-enoyl-CoA -> acetyl-CoA + cis-hexadec-7-enoyl-CoA  (peroxisome)
   Genes: POT1
   Evidence: PMID 12697341

70. acyl-CoA oxidase (cis-hexadec-7-enoyl-CoA), EC 1.3.3.6
   oxygen + cis-hexadec-7-enoyl-CoA -> hydrogen peroxide + trans-2,cis-7-hexadecadienoyl-CoA  (peroxisome)
   Genes: POX1
   Evidence: PMID 12697341

71. 2-enoyl-CoA hydratase (3-hydroxy-cis-hexadec-7-enoyl-CoA), EC 1.1.1.n12, 4.2.1.119
   H2O + trans-2,cis-7-hexadecadienoyl-CoA -> (R)-3-hydroxy-cis-hexadec-7-enoyl-CoA  (peroxisome)
   Genes: FOX2
   Evidence: PMID 12697341

72. 3-hydroxyacyl-CoA dehydrogenase (3-oxo-cis-hexadec-7-enoyl-CoA), EC 1.1.1.n12, 4.2.1.119
   NAD + (R)-3-hydroxy-cis-hexadec-7-enoyl-CoA -> H+ + NADH + 3-oxo-cis-hexadec-7-enoyl-CoA  (peroxisome)
   Genes: FOX2
   Evidence: PMID 12697341

73. acetyl-CoA C-acyltransferase (cis-tetradec-5-enoyl-CoA), EC 2.3.1.16
   coenzyme A + 3-oxo-cis-hexadec-7-enoyl-CoA -> acetyl-CoA + cis-tetradec-5-enoyl-CoA  (peroxisome)
   Genes: POT1
   Evidence: PMID 12697341

74. acyl-CoA oxidase (cis-tetradec-5-enoyl-CoA), EC 1.3.3.6
   oxygen + cis-tetradec-5-enoyl-CoA -> hydrogen peroxide + trans-2,cis-5-tetradecadienoyl-CoA  (peroxisome)
   Genes: POX1
   Evidence: PMID 12697341

75. 2-enoyl-CoA hydratase (3-hydroxy-cis-tetradec-5-enoyl-CoA), EC 1.1.1.n12, 4.2.1.119
   H2O + trans-2,cis-5-tetradecadienoyl-CoA -> (R)-3-hydroxy-cis-tetradec-5-enoyl-CoA  (peroxisome)
   Genes: FOX2
   Evidence: PMID 12697341

76. 3-hydroxyacyl-CoA dehydrogenase (3-oxo-cis-tetradec-5-enoyl-CoA), EC 1.1.1.n12, 4.2.1.119
   NAD + (R)-3-hydroxy-cis-tetradec-5-enoyl-CoA -> H+ + NADH + 3-oxo-cis-tetradec-5-enoyl-CoA  (peroxisome)
   Genes: FOX2
   Evidence: PMID 12697341

77. acetyl-CoA C-acyltransferase (cis-dodec-3-enoyl-CoA), EC 2.3.1.16
   coenzyme A + 3-oxo-cis-tetradec-5-enoyl-CoA -> acetyl-CoA + cis-dodec-3-enoyl-CoA  (peroxisome)
   Genes: POT1
   Evidence: PMID 12697341

78. delta3,delta2-enoyl-CoA isomerase (cis-dodec-3-enoyl-CoA), EC 5.3.3.8
   cis-dodec-3-enoyl-CoA -> 4 H+ + trans-dodec-2-enoyl-CoA  (peroxisome)
   Genes: ECI1
   Evidence: PMID 12697341
   Note: model.S(608,992) curated (PR #222)

79. delta3,delta2-enoyl-CoA isomerase (trans-2,cis-5-tetradecadienoyl-CoA), EC 5.3.3.8
   trans-2,cis-5-tetradecadienoyl-CoA -> trans-3,cis-5-tetradecadienoyl-CoA  (peroxisome)
   Genes: ECI1
   Evidence: PMID 12697341

80. delta(3,5)-delta(2,4)-dienoyl-CoA isomerase (trans-3,cis-5-tetradecadienoyl-CoA), EC 5.3.3.-
   trans-3,cis-5-tetradecadienoyl-CoA -> trans-2,trans-4-tetradecadienoyl-CoA  (peroxisome)
   Genes: DCI1
   Evidence: PMID 12697341

81. delta3,delta2-enoyl-CoA isomerase (trans-dodec-3-enoyl-CoA), EC 5.3.3.8
   trans-dodec-3-enoyl-CoA -> 4 H+ + trans-dodec-2-enoyl-CoA  (peroxisome)
   Genes: ECI1
   Evidence: PMID 12697341
   Note: model.S(608,991) curated (PR #222)

82. delta3,delta2-enoyl-CoA isomerase (trans-tetradec-3-enoyl-CoA), EC 5.3.3.8
   trans-tetradec-3-enoyl-CoA -> 4 H+ + trans-tetradec-2-enoyl-CoA  (peroxisome)
   Genes: ECI1
   Evidence: PMID 12697341
   Note: model.S(608,994) curated (PR #222)

Genes: FOX2, POT1, ERG10, POX1, ECI1, DCI1

Subsystem: Fatty acid degradation